Retinol metabolism in Limosilactobacillus mucosae DSM 13345
Subsystem of Lactobacillus mucosae DSM 13345 (Tjmoutinho/Lactobacillus), a genome-scale metabolic model of Limosilactobacillus mucosae DSM 13345. It holds 4 reactions and 5 genes.
The model file names no subsystems; reactions are grouped by the subsystem or pathway that their identifiers have in BiGG, VMH, KEGG or MetaCyc, so a group may be only a fragment of its pathway.

reaction | equation | compartment | EC | gene rule | PMID
rxn01701_c: Palmitoyl-CoA:retinol O-acyltransferase | Palmitoyl-CoA + Retinol <=> CoA + Retinol palmitate | cytosol | 2.3.1.76 | 1423771_._3_._peg_._138 | -
rxn06160_c: Acyl-CoA:retinol O-acyltransferase | Retinol + Acyl-CoA <=> CoA + H+ + Retinyl ester | cytosol | 2.3.1.76 | 1423771_._3_._peg_._138 | -
rxn01530_c: Retinol:NAD+ oxidoreductase | NAD + Retinol <=> NADH + H+ + Retinal | cytosol | 1.1.1.1, 1.1.1.105 | 1423771_._3_._peg_._1358 or 1423771_._3_._peg_._43 or 1423771_._3_._peg_._925 or 1423771_._3_._peg_._978 | -
rxn11892_c: Palmitoyl-CoA:retinol O-acyltransferase | Palmitoyl-CoA + 11-cis-Retinol <=> CoA + 11-cis-Retinyl palmitate | cytosol | 2.3.1.76 | 1423771_._3_._peg_._138 | -

Genes: 1423771_._3_._peg_._138, 1423771_._3_._peg_._1358, 1423771_._3_._peg_._43, 1423771_._3_._peg_._925, 1423771_._3_._peg_._978